A KEGG organism pathway
Organism: Candidate division TM6 bacterium GW2011_GWF2_28_16 (Prokaryotes > Bacteria > Bacteria incertae sedis > Bacteria candidate phyla)
Projected from a reference pathway through KEGG orthologs, so not all of it need apply to this organism.
Only part of this genome's gene assignments is listed here.

## Reaction sequence 1
(1) D-Fructose 6-phosphate <=> D-Mannose 6-phosphate. D-Mannose 6-phosphate <=> D-Fructose 6-phosphate (R00772, EC 5.3.1.8). Catalysed by glucose/mannose-6-phosphate isomerase: US01_C0001G0613.
(2) D-Mannose 6-phosphate <=> D-Mannose 1-phosphate (R01818, EC 5.4.2.8). Catalysed by phosphomannomutase / phosphoglucomutase: US01_C0001G0612.
(3) D-Mannose 1-phosphate => GDP-mannose. GTP + D-Mannose 1-phosphate <=> Diphosphate + GDP-mannose (R00885, EC 2.7.7.13). Catalysed by mannose-1-phosphate guanylyltransferase: US01_C0001G0542.

## Reaction sequence 2
(1) GDP-mannose => GDP-4-dehydro-6-deoxy-D-mannose. GDP-mannose <=> GDP-4-dehydro-6-deoxy-D-mannose + H2O (R00888, EC 4.2.1.47). Catalysed by GDPmannose 4,6-dehydratase: US01_C0001G0476.
(2) GDP-4-dehydro-6-deoxy-D-mannose <=> GDP-6-deoxy-D-mannose. GDP-6-deoxy-D-mannose + NAD+ <=> GDP-4-dehydro-6-deoxy-D-mannose + NADH + H+ (R03397, EC 1.1.1.281). Catalysed by GDP-4-dehydro-6-deoxy-D-mannose reductase: US01_C0001G0477. Alternatively: GDP-6-deoxy-D-mannose + NADP+ <=> GDP-4-dehydro-6-deoxy-D-mannose + NADPH + H+ (R03399, EC 1.1.1.281). Catalysed by GDP-4-dehydro-6-deoxy-D-mannose reductase: US01_C0001G0477.

## Further reactions
* D-Fructose 1,6-bisphosphate <=> D-Glyceraldehyde 3-phosphate. D-Fructose 1,6-bisphosphate <=> Glycerone phosphate + D-Glyceraldehyde 3-phosphate (R01068, EC 4.1.2.13). Catalysed by fructose-bisphosphate aldolase, class I: US01_C0001G0432.
* D-Glyceraldehyde 3-phosphate <=> Glycerone phosphate (R01015, EC 5.3.1.1). Catalysed by triosephosphate isomerase (TIM): US01_C0001G0725.
* D-Fructose 1-phosphate <=> Glycerone phosphate + D-Glyceraldehyde (R02568, EC 4.1.2.13). Catalysed by fructose-bisphosphate aldolase, class I: US01_C0001G0432.
* D-Allose 6-phosphate <=> D-Allulose 6-phosphate (R09030, EC 5.3.1.6). Catalysed by ribose 5-phosphate isomerase B: US01_C0001G0178.

Name of this pathway: Fructose and mannose metabolism - Candidate division TM6 bacterium GW2011_GWF2_28_16
KEGG pathway tmg00051
Class: Metabolism > Carbohydrate metabolism

## Modules complete in this genome
* GDP-Man biosynthesis, Fru-6P => GDP-Man (M01000)
* GDP-D-Rha biosynthesis, GDP-Man => GDP-D-Rha (M01018)
